Fatty acid biosynthesis in Paenibacillus bovis
Subsystem of KBase model GCF_001421015.1, a genome-scale metabolic model of Paenibacillus bovis. It holds 28 reactions and 35 genes.
The model file names no subsystems; reactions are grouped by the subsystem or pathway that their identifiers have in BiGG, VMH, KEGG or MetaCyc, so a group may be only a fragment of its pathway.

- ATP + H2CO3 + Holo-[carboxylase] ⇌ ADP + Phosphate + H+ + Carboxybiotin-carboxyl-carrier protein in the cytosol. biotin-carboxyl-carrier-protein:carbon-dioxide ligase (ADP-forming) (EC 6.3.4.14), encoded by AR543_RS16965 and AR543_RS16330 and AR543_RS16960.
- NADH + 2 H+ + (2E)-Dodecenoyl-[acp] → NAD + Dodecanoyl-ACP in the cytosol. Dodecanoyl-[acyl-carrier protein]:malonyl-CoA C-acyltransferase(decarboxylating, oxoacyl- and enoyl-reducing) (EC 1.3.1.9, 2.3.1.86), encoded by AR543_RS19495.
- Dodecanoyl-ACP + Malonyl-acyl-carrierprotein- → CO2 + 3-oxotetradecanoyl-acp + ACP in the cytosol. dodecanoyl-[acyl-carrier-protein]:malonyl-[acyl-carrier-protein] C-acyltransferase (decarboxylating) (EC 2.3.1.179, 2.3.1.180, 2.3.1.41), encoded by AR543_RS05785 and AR543_RS12890 and AR543_RS11005 and AR543_RS11025 and AR543_RS19475.
- NADP + HMA ⇌ NADPH + 3-oxotetradecanoyl-acp in the cytosol. (3R)-3-Hydroxytetradecanoyl-[acyl-carrier-protein]:NADP+ oxidoreductase (EC 1.1.1.100, 2.3.1.85, 2.3.1.86), encoded by AR543_RS13390 and AR543_RS05465 and AR543_RS21345 and AR543_RS11530 and AR543_RS06125 and AR543_RS18540 and AR543_RS01400 and AR543_RS14100 and AR543_RS09355 and AR543_RS00465 and AR543_RS14930 and AR543_RS11980 and AR543_RS06280 and AR543_RS12545 and AR543_RS12015 and AR543_RS12320 and AR543_RS18950 and AR543_RS02375 and AR543_RS05585 and AR543_RS20685 and AR543_RS11015 and AR543_RS04085.
- CoA + H+ + hexadecanoyl-acp ⇌ Palmitoyl-CoA + ACP in the cytosol. [Acyl-carrier-protein] acetyltransferase, encoded by AR543_RS11010.
- H+ + Malonyl-CoA + ACP ⇌ CoA + Malonyl-acyl-carrierprotein- in the cytosol. Malonyl-CoA:[acyl-carrier-protein] S-malonyltransferase (EC 2.3.1.39, 2.3.1.85, 2.3.1.86), encoded by AR543_RS11010.
- Butyryl-ACP + Malonyl-acyl-carrierprotein- → CO2 + 3-Oxohexanoyl-[acp] + ACP in the cytosol. butyryl-[acyl-carrier protein]:malonyl-[acyl-carrier-protein] C-acyltransferase (decarboxylating) (EC 2.3.1.179, 2.3.1.180, 2.3.1.41), encoded by AR543_RS05785 and AR543_RS12890 and AR543_RS11005 and AR543_RS11025 and AR543_RS19475.
- NADP + D-3-Hydroxyhexanoyl-[acp] ⇌ NADPH + 3-Oxohexanoyl-[acp] in the cytosol. (3R)-3-Hydroxyhexanoyl-[acyl-carrier-protein]:NADP+ oxidoreductase (EC 1.1.1.100, 2.3.1.85, 2.3.1.86), encoded by AR543_RS13390 and AR543_RS05465 and AR543_RS21345 and AR543_RS11530 and AR543_RS06125 and AR543_RS18540 and AR543_RS01400 and AR543_RS14100 and AR543_RS09355 and AR543_RS00465 and AR543_RS14930 and AR543_RS11980 and AR543_RS06280 and AR543_RS12545 and AR543_RS12015 and AR543_RS12320 and AR543_RS18950 and AR543_RS02375 and AR543_RS05585 and AR543_RS20685 and AR543_RS11015 and AR543_RS04085.
- Acetyl-CoA + ACP ⇌ CoA + Acetyl-ACP in the cytosol. acetyl-CoA:[acyl-carrier-protein] S-acetyltransferase (EC 2.3.1.179, 2.3.1.180, 2.3.1.38), encoded by AR543_RS05785 and AR543_RS11005 and AR543_RS12890 and AR543_RS11025 and AR543_RS19475.
- Malonyl-acyl-carrierprotein- + Acetyl-ACP → CO2 + Acetoacetyl-ACP + ACP in the cytosol. Acyl-[acyl-carrier-protein]:malonyl-[acyl-carrier-protein] C-acyltransferase (decarboxylating) (EC 2.3.1.179, 2.3.1.180, 2.3.1.41), encoded by AR543_RS05785 and AR543_RS12890 and AR543_RS11005 and AR543_RS11025 and AR543_RS19475.
- NADP + (R)-3-Hydroxybutanoyl-[acyl-carrier protein] ⇌ NADPH + Acetoacetyl-ACP in the cytosol. (3R)-3-Hydroxybutanoyl-[acyl-carrier protein]:NADP+ oxidoreductase (EC 1.1.1.100, 2.3.1.85, 2.3.1.86), encoded by AR543_RS13390 and AR543_RS05465 and AR543_RS21345 and AR543_RS11530 and AR543_RS06125 and AR543_RS18540 and AR543_RS01400 and AR543_RS14100 and AR543_RS09355 and AR543_RS00465 and AR543_RS14930 and AR543_RS11980 and AR543_RS06280 and AR543_RS12545 and AR543_RS12015 and AR543_RS12320 and AR543_RS18950 and AR543_RS02375 and AR543_RS05585 and AR543_RS20685 and AR543_RS11015 and AR543_RS04085.
- H+ + Hexanoyl-ACP + Malonyl-acyl-carrierprotein- → CO2 + 3-oxooctanoyl-acp + ACP in the cytosol. hexanoyl-[acyl-carrier protein]:malonyl-[acyl-carrier-protein] C-acyltransferase (decarboxylating) (EC 2.3.1.179, 2.3.1.180, 2.3.1.41), encoded by AR543_RS05785 and AR543_RS12890 and AR543_RS11005 and AR543_RS11025 and AR543_RS19475.
- NADP + (R)-3-Hydroxyoctanoyl-[acyl-carrier protein] ⇌ NADPH + H+ + 3-oxooctanoyl-acp in the cytosol. (3R)-3-Hydroxyoctanoyl-[acyl-carrier-protein]:NADP+ oxidoreductase (EC 1.1.1.100, 2.3.1.85, 2.3.1.86), encoded by AR543_RS13390 and AR543_RS05465 and AR543_RS21345 and AR543_RS11530 and AR543_RS06125 and AR543_RS18540 and AR543_RS01400 and AR543_RS14100 and AR543_RS09355 and AR543_RS00465 and AR543_RS14930 and AR543_RS11980 and AR543_RS06280 and AR543_RS12545 and AR543_RS12015 and AR543_RS12320 and AR543_RS18950 and AR543_RS02375 and AR543_RS05585 and AR543_RS20685 and AR543_RS11015 and AR543_RS04085.
- Decanoyl-ACP + Malonyl-acyl-carrierprotein- → CO2 + 3-oxododecanoyl-acp + ACP in the cytosol. Decanoyl-[acyl-carrier protein]:malonyl-[acyl-carrier-protein] C-acyltransferase (decarboxylating) (EC 2.3.1.179, 2.3.1.180, 2.3.1.41), encoded by AR543_RS05785 and AR543_RS12890 and AR543_RS11005 and AR543_RS11025 and AR543_RS19475.
- NADP + D-3-Hydroxydodecanoyl-[acp] ⇌ NADPH + 3-oxododecanoyl-acp in the cytosol. (3R)-3-Hydroxydodecanoyl-[acyl-carrier-protein]:NADP+ oxidoreductase (EC 1.1.1.100, 2.3.1.85, 2.3.1.86), encoded by AR543_RS13390 and AR543_RS05465 and AR543_RS21345 and AR543_RS11530 and AR543_RS06125 and AR543_RS18540 and AR543_RS01400 and AR543_RS14100 and AR543_RS09355 and AR543_RS00465 and AR543_RS14930 and AR543_RS11980 and AR543_RS06280 and AR543_RS12545 and AR543_RS12015 and AR543_RS12320 and AR543_RS18950 and AR543_RS02375 and AR543_RS20685 and AR543_RS05585 and AR543_RS11015 and AR543_RS04085.
- Myristoyl-ACP + Malonyl-acyl-carrierprotein- → CO2 + 3-oxohexadecanoyl-acp + ACP in the cytosol. Tetradecanoyl-[acyl-carrier protein]:malonyl-[acyl-carrier-protein] C-acyltransferase (decarboxylating) (EC 2.3.1.179, 2.3.1.180, 2.3.1.41), encoded by AR543_RS05785 and AR543_RS11005 and AR543_RS12890 and AR543_RS11025 and AR543_RS19475.
- NADP + R-3-hydroxypalmitoyl-acyl-carrierprotein- ⇌ NADPH + 3-oxohexadecanoyl-acp in the cytosol. (3R)-3-Hydroxypalmitoyl-[acyl-carrier-protein]:NADP+ oxidoreductase (EC 1.1.1.100, 2.3.1.85, 2.3.1.86), encoded by AR543_RS13390 and AR543_RS05465 and AR543_RS21345 and AR543_RS11530 and AR543_RS06125 and AR543_RS18540 and AR543_RS01400 and AR543_RS14100 and AR543_RS09355 and AR543_RS00465 and AR543_RS14930 and AR543_RS11980 and AR543_RS06280 and AR543_RS12545 and AR543_RS12015 and AR543_RS12320 and AR543_RS18950 and AR543_RS02375 and AR543_RS05585 and AR543_RS20685 and AR543_RS11015 and AR543_RS04085.
- Octanoyl-ACP + Malonyl-acyl-carrierprotein- → CO2 + 3-oxodecanoyl-acp + ACP in the cytosol. Octanoyl-[acyl-carrier protein]:malonyl-[acyl-carrier-protein] C-acyltransferase (decarboxylating) (EC 2.3.1.179, 2.3.1.180, 2.3.1.41), encoded by AR543_RS05785 and AR543_RS11005 and AR543_RS12890 and AR543_RS11025 and AR543_RS19475.
- NADP + (R)-3-Hydroxydecanoyl-[acyl-carrier protein] ⇌ NADPH + H+ + 3-oxodecanoyl-acp in the cytosol. (3R)-3-Hydroxydecanoyl-[acyl-carrier-protein]:NADP+ oxidoreductase (EC 1.1.1.100, 2.3.1.85, 2.3.1.86), encoded by AR543_RS13390 and AR543_RS05465 and AR543_RS21345 and AR543_RS11530 and AR543_RS06125 and AR543_RS18540 and AR543_RS01400 and AR543_RS14100 and AR543_RS09355 and AR543_RS00465 and AR543_RS14930 and AR543_RS11980 and AR543_RS06280 and AR543_RS12545 and AR543_RS12015 and AR543_RS12320 and AR543_RS18950 and AR543_RS02375 and AR543_RS05585 and AR543_RS20685 and AR543_RS11015 and AR543_RS04085.
- NADH + 2 H+ + (2E)-Decenoyl-[acp] → NAD + Decanoyl-ACP in the cytosol. Decanoyl-[acyl-carrier protein]:malonyl-CoA C-acyltransferase(decarboxylating, oxoacyl- and enoyl-reducing) (EC 1.3.1.9, 2.3.1.86), encoded by AR543_RS19495.
- NADH + 2 H+ + But-2-enoyl-[acyl-carrier protein] → NAD + Butyryl-ACP in the cytosol. Butyryl-[acyl-carrier protein]:malonyl-CoA C-acyltransferase(decarboxylating, oxoacyl- and enoyl-reducing) (EC 1.3.1.9, 2.3.1.86), encoded by AR543_RS19495.
- NADH + H+ + (2E)-Octadecenoyl-[acp] ⇌ NAD + Stearoyl-[acyl-carrier protein] in the cytosol. rxn07579 (EC 1.3.1.-, 1.3.1.9), encoded by AR543_RS19495.
- ATP + CoA + hexadecenoate → PPi + AMP + Hexadecenoyl-CoA in the cytosol. fatty-acid--CoA ligase (hexadecenoate), peroxisomal, encoded by AR543_RS10760 and AR543_RS14145 and AR543_RS19490.
- NADH + H+ + (2E)-Octenoyl-[acp] → NAD + Octanoyl-ACP in the cytosol. Octanoyl-[acyl-carrier protein]:malonyl-CoA C-acyltransferase(decarboxylating, oxoacyl- and enoyl-reducing) (EC 1.3.1.9, 2.3.1.86), encoded by AR543_RS19495.
- ATP + CoA + Palmitate → PPi + AMP + H+ + Palmitoyl-CoA in the cytosol. Palmitate:CoA ligase (AMP-forming) (EC 6.2.1.3), encoded by AR543_RS10760 and AR543_RS14145 and AR543_RS19490.
- NADH + H+ + (2E)-Hexadecenoyl-[acp] → NAD + hexadecanoyl-acp in the cytosol. Hexadecanoyl-[acyl-carrier protein]:malonyl-CoA C-acyltransferase(decarboxylating, oxoacyl- and enoyl-reducing) (EC 1.3.1.9, 2.3.1.86), encoded by AR543_RS19495.
- NADH + 2 H+ + (2E)-Tetradecenoyl-[acp] → NAD + Myristoyl-ACP in the cytosol. Tetradecanoyl-[acyl-carrier protein]:malonyl-CoA C-acyltransferase(decarboxylating, oxoacyl- and enoyl-reducing) (EC 1.3.1.9, 2.3.1.86), encoded by AR543_RS19495.
- NADH + H+ + (2E)-Hexenoyl-[acp] → NAD + Hexanoyl-ACP in the cytosol. Hexanoyl-[acyl-carrier protein]:malonyl-CoA C-acyltransferase(decarboxylating, oxoacyl- and enoyl-reducing) (EC 1.3.1.9, 2.3.1.86), encoded by AR543_RS19495.

Genes: AR543_RS05785, AR543_RS12890, AR543_RS11005, AR543_RS11025, AR543_RS19475, AR543_RS16965, AR543_RS16330, AR543_RS16960, AR543_RS19495, AR543_RS11010, AR543_RS13390, AR543_RS05465, AR543_RS21345, AR543_RS11530, AR543_RS06125, AR543_RS18540, AR543_RS01400, AR543_RS14100, AR543_RS09355, AR543_RS00465, AR543_RS14930, AR543_RS11980, AR543_RS06280, AR543_RS12545, AR543_RS12015, AR543_RS12320, AR543_RS18950, AR543_RS02375, AR543_RS05585, AR543_RS20685, AR543_RS11015, AR543_RS04085, AR543_RS10760, AR543_RS14145, AR543_RS19490